One subsystem of AGORA2 Escherichia coli KTE165, a genome-scale metabolic model of Escherichia coli KTE165, version 2.01: 20 reactions and 30 genes.

1. L-aspartate oxidase, EC 1.4.3.16
   L-aspartate + H2O + O2 => Hydrogen peroxide + Ammonium + Oxaloacetate  (cytosol)
   Genes: A31K_RS00120 or WP_001094476.1

2. L-aspartate oxidase, EC 1.4.3.16
   L-aspartate + Fumarate => H+ + Iminoaspartate + Succinate  (cytosol)

3. quinolinate synthase, EC 4.1.99.-
   Dihydroxyacetone phosphate + Iminoaspartate => 2 H2O + phosphate + quinolinate(2-)  (cytosol)
   Genes: 1182735.3.2681.peg

4. Nicotinate-Nucleotide Diphosphorylase (Carboxylating), EC 2.4.2.19
   2 H+ + 5-Phospho-alpha-D-ribose 1-diphosphate + quinolinate(2-) => CO2 + Nicotinate D-ribonucleotide + Diphosphate  (cytosol)
   Genes: 1182735.3.2015.peg

5. Nicotinate-Nucleotide Adenylyltransferase, EC 2.7.7.1, 2.7.7.18
   ATP + H+ + Nicotinate D-ribonucleotide => Deamino-NAD+ + Diphosphate  (cytosol)
   Genes: 1182735.3.2582_4.peg

6. NAD synthase (nh3), EC 6.3.1.5, 6.3.5.1
   ATP + Deamino-NAD+ + Ammonium => AMP + H+ + NAD+ + Diphosphate  (cytosol)
   Genes: 1182735.3.3597.peg

7. NAD Synthase (Glutamine-Hydrolysing), EC 6.3.5.1
   ATP + Deamino-NAD+ + L-glutamine + H2O => AMP + L-glutamate + H+ + NAD+ + Diphosphate  (cytosol)
   Genes: WP_001607885.1

8. Nicotinate-nucleotide dimethylbenzimidazole phosphoribosyltransferase, EC 2.4.2.21
   5,6-Dimethylbenzimidazole + Nicotinate D-ribonucleotide => N1-(5-Phospho-alpha-D-ribosyl)-5,6-dimethylbenzimidazole + H+ + Nicotinate  (cytosol)
   Genes: WP_001166149.1 or A31K_RS03005

9. NAPRTase, EC 2.4.2.11
   H+ + Nicotinate + 5-Phospho-alpha-D-ribose 1-diphosphate => Nicotinate D-ribonucleotide + Diphosphate  (cytosol)
   Genes: A31K_RS07990 or WP_001298298.1

10. Nicotinate D-Ribonucleotide Phosphohydrolase, EC 3.1.3.-, 3.1.3.5
   H2O + Nicotinate D-ribonucleotide => Nicotinate D-ribonucleoside + phosphate  (cytosol)
   Genes: A31K_RS15020 or A31K_RS10365

11. nucleotide phosphatase, EC 2.4.2.1
   H+ + Nicotinate + alpha-D-Ribose 1-phosphate <=> Nicotinate D-ribonucleoside + phosphate  (cytosol)
   Genes: A31K_RS12780 or (WP_000224879.1 or WP_001607832.1)

12. L-aspartate oxidase, EC 1.4.3.16
   L-aspartate + O2 => Hydrogen peroxide + H+ + Iminoaspartate  (cytosol)
   Genes: 1182735.3.4515.peg

13. NAD Kinase, EC 2.7.1.23
   ATP + NAD+ => ADP + H+ + NADP+  (cytosol)
   Genes: A31K_RS21675

14. NAD kinase (dTTP), EC 2.7.1.23
   dTTP + NAD+ => dTDP + H+ + NADP+  (cytosol)
   Genes: A31K_RS21675

15. NADP phosphatase, EC 3.1.3.-, 3.1.3.1, 3.1.3.2
   H2O + NADP+ => NAD+ + phosphate  (cytosol)
   Genes: WP_001296149.1

16. nicotinamide-nucleotide adenylyltransferase, EC 2.7.7.1, 2.7.7.18
   ATP + H+ + NMN => NAD+ + Diphosphate  (cytosol)
   Genes: (A31K_RS14415 or A31K_RS12750) or WP_001606623.1 or A31K_RS09405

17. NMN phosphatase, EC 3.1.3.2
   ADP + H+ + NMN => ATP + N-Ribosylnicotinamide  (cytosol)
   Genes: (A31K_RS14415 or A31K_RS12750) or A31K_RS12575

18. Purine-Nucleoside Phosphorylase, EC 2.4.2.-, 2.4.2.1
   phosphate + N-Ribosylnicotinamide <=> H+ + Nicotinamide + alpha-D-Ribose 1-phosphate  (cytosol)
   Genes: A31K_RS12780 or (WP_001607832.1 or WP_000224879.1)

19. nicotinamidase, EC 3.5.1.19
   H2O + Nicotinamide => Nicotinate + Ammonium  (cytosol)
   Genes: A31K_RS04410

20. NAD(P) transhydrogenase (B-specific), EC 1.6.1.1
   NAD+ + NADPH <=> NADH + NADP+  (cytosol)
   Genes: (A31K_RS14915 or WP_001120810.1) or A31K_RS05215 or (WP_000014031.1 or A31K_RS05220)

Subsystem: NAD metabolism